Tryptophan metabolism in Desulfosporosinus orientis (strain ATCC 19365 / DSM 765 / NCIMB 8382 / VKM B-1628)
Subsystem of Path2Models BMID000000142046, a genome-scale metabolic model of Desulfosporosinus orientis (strain ATCC 19365 / DSM 765 / NCIMB 8382 / VKM B-1628). It holds 8 reactions and 58 genes.
The model assigns no subsystems; reactions are grouped by the KEGG pathway of their KEGG reaction, so a group may be only a fragment of its pathway. Arrows are two-way because the pipeline did not curate directions.

reaction | equation | compartment | EC | gene rule | PMID
MNXR1863_i: (S)-3-Hydroxybutanoyl-CoA hydro-lyase | H2O + crotonoyl-CoA(4-) <=> (S)-3-hydroxybutanoyl-CoA(4-) | intracellular | 4.2.1.-, 4.2.1.116, 4.2.1.17, 4.2.1.55 | Desor_2958 or Desor_0840 or Desor_2979 or Desor_3915 or MetaCyc_GHQZ_753_MONOMER or MetaCyc_GHQZ_837_MONOMER or MetaCyc_GHQZ_844_MONOMER or MetaCyc_GHQZ_863_MONOMER or MetaCyc_GHQZ_1167_MONOMER or MetaCyc_GHQZ_1202_MONOMER or MetaCyc_GHQZ_1220_MONOMER or MetaCyc_GHQZ_1406_MONOMER or MetaCyc_GHQZ_1765_MONOMER or MetaCyc_GHQZ_2048_MONOMER or MetaCyc_GHQZ_2524_MONOMER or MetaCyc_GHQZ_2953_MONOMER or MetaCyc_GHQZ_2969_MONOMER or MetaCyc_GHQZ_2974_MONOMER or MetaCyc_GHQZ_2983_MONOMER or MetaCyc_GHQZ_2986_MONOMER or MetaCyc_GHQZ_3059_MONOMER or MetaCyc_GHQZ_3908_MONOMER or MetaCyc_GHQZ_4195_MONOMER | -
MNXR2899_i: (S)-3-Hydroxybutanoyl-CoA:NAD+ oxidoreductase | H(+) + NADH(2-) + acetoacetyl-CoA(4-) <=> (S)-3-hydroxybutanoyl-CoA(4-) + NAD(+) | intracellular | 1.1.1.157, 1.1.1.211, 1.1.1.35 | Desor_1504 or Desor_0835 or Desor_0842 or Desor_0843 or Desor_0849 or Desor_1181 or Desor_1209 or Desor_1756 or Desor_2354 or Desor_2540 or Desor_2960 or Desor_2978 or Desor_3916 | -
MNXR275_i: 5-Hydroxyindoleacetaldehyde:NAD+ oxidoreductase | 2 H(+) + NADH(2-) + (5-hydroxyindol-3-yl)acetate <=> (5-hydroxyindol-3-yl)acetaldehyde + H2O + NAD(+) | intracellular | 1.2.1.3 | MetaCyc_GHQZ_1129_MONOMER or MetaCyc_GHQZ_2965_MONOMER or MetaCyc_GHQZ_4302_MONOMER | -
MNXR654_i: Indole-3-acetaldehyde:NAD+ oxidoreductase | H2O + indole-3-acetaldehyde + NAD(+) <=> 2 H(+) + NADH(2-) + indole-3-acetate | intracellular | 1.2.1.3 | MetaCyc_GHQZ_1129_MONOMER or MetaCyc_GHQZ_2965_MONOMER or MetaCyc_GHQZ_4302_MONOMER | -
MNXR55042_i: Indole-3-acetamide amidohydrolase | H2O + indole-3-acetamide <=> NH4(+) + indole-3-acetate | intracellular | 3.5.1.4 | MetaCyc_GHQZ_1851_MONOMER or MetaCyc_GHQZ_2775_MONOMER or MetaCyc_GHQZ_3098_MONOMER or MetaCyc_GHQZ_5389_MONOMER | -
MNXR5136_i: L-tryptophan indole-lyase (deaminating; pyruvate-forming) | H2O + L-tryptophan zwitterion <=> NH4(+) + pyruvate + indole | intracellular | 4.1.99.1 | Desor_2544 or MetaCyc_GHQZ_2539_MONOMER | -
MNXR341_i: Acetyl-CoA:acetyl-CoA C-acetyltransferase | CoA + acetoacetyl-CoA(4-) <=> 2 acetyl-CoA(4-) | intracellular | 2.3.1.16, 2.3.1.9 | Desor_0836 or Desor_0845 or Desor_0857 or Desor_1208 or Desor_2355 or Desor_2528 or Desor_2533 or Desor_2568 or Desor_2962 or Desor_2981 or Desor_3047 or Desor_3913 or Desor_4105 | -
MNXR4558_i: R04293 | H2O + quinolinate(2-) <=> cis,cis-2-amino-3-(3-oxoprop-1-enyl)but-2-enedioate | intracellular | - | - | -